One subsystem of AGORA2 Pseudomonas aeruginosa MRW44 1, a genome-scale metabolic model of Pseudomonas aeruginosa MRW44 1, version 2.01: 10 reactions and 35 genes.
Reactions are grouped by the subsystem they have in other AGORA2 strains.

1. 2,2-iminodipropanoate:NAD+ oxidoreductase (L-alanine-forming)
   Alanopine + H2O + NAD+ <-> L-alanine + H+ + NADH + Pyruvate  (cytoplasm)
   Genes: WP_003084639.1

2. B-alanine-pyruvate aminotransferase, EC 2.6.1.18
   beta-alanine + Pyruvate <-> L-alanine + 3-oxopropanoate  (cytoplasm)
   Genes: A542_RS0127950 or A542_RS0102660 or A542_RS0123675 or A542_RS0122590 or A542_RS0100055

3. N-(D-1-carboxyethyl)-beta-alanine:NAD+ oxidoreductase(beta-alanine-forming)
   beta-Alanopine + H2O + NAD+ <-> beta-alanine + H+ + NADH + Pyruvate  (cytoplasm)
   Genes: A542_RS0122860 or WP_003084430.1

4. N-Acetyl-beta-alanine amidohydrolase
   H2O + N-Acetyl-beta-alanine <-> Acetate + beta-alanine  (cytoplasm)
   Genes: WP_003113826.1 or A542_RS0110170

5. 3-Hydroxyisobutyryl-Coenzyme A Hydrolase, EC 3.1.2.4
   3-hydroxypropanoyl-CoA(4-) + H2O -> 3-hydroxypropionate + CoA + H+  (cytoplasm)
   Genes: A542_RS0117740

6. Aminobutyraldehyde Dehydrogenase, EC 1.2.1.-, 1.2.1.19, 1.2.1.3
   4-Aminobutanal + H2O + NAD+ -> 4-Aminobutanoate + 2 H+ + NADH  (cytoplasm)
   Genes: WP_003114512.1 or WP_003114258.1 or A542_RS0129235 or WP_003107137.1 or A542_RS0121555 or WP_003102149.1 or WP_019372500.1 or A542_RS0102655 or WP_003112530.1 or WP_003112906.1 or WP_003112672.1 or WP_003114170.1 or WP_003101377.1 or WP_003101230.1 or A542_RS0122940 or A542_RS0127940 or WP_003113704.1 or WP_003098285.1 or A542_RS0124800 or A542_RS0103910 or WP_003111187.1

7. 4-Aminobutyraldehyde:nad[c]+ oxidoreductase, EC 1.2.1.3
   4-Aminobutanal + H2O + NADP+ <-> 4-Aminobutanoate + 2 H+ + NADPH  (cytoplasm)
   Genes: WP_003101230.1 or WP_003101377.1 or WP_003114170.1 or WP_003098285.1 or WP_003113704.1 or A542_RS0122940 or A542_RS0127940 or A542_RS0102655 or WP_003112672.1 or WP_003112906.1 or WP_003112530.1 or A542_RS0129235 or WP_019372500.1 or WP_003102149.1 or WP_003107137.1 or A542_RS0121555 or WP_003114258.1 or WP_003114512.1

8. Aspartate 1-Decarboxylase, EC 4.1.1.11, 4.1.1.15
   L-aspartate + H+ -> beta-alanine + CO2  (cytoplasm)
   Genes: 1198629.3.5102.peg

9. beta-Alanyl-CoA cmmonia-lyase
   beta-Alanyl-CoA <-> H+ + Ammonium + acryloyl-CoA(4-)  (cytoplasm)
   Genes: WP_003114030.1 or A542_RS0102410

10. Beta-Aminopropion Aldehyde:NAD+ Oxidoreductase
   beta-Aminopropion aldehyde + H2O + NAD+ -> beta-alanine + 2 H+ + NADH  (cytoplasm)
   Genes: A542_RS0127940 or A542_RS0122940 or WP_003098285.1 or WP_003113704.1 or WP_003114170.1 or WP_003101230.1 or WP_003101377.1 or WP_003112906.1 or WP_003112530.1 or WP_003112672.1 or A542_RS0102655 or WP_003107137.1 or A542_RS0121555 or WP_019372500.1 or WP_003102149.1 or A542_RS0129235 or WP_003114512.1 or WP_003114258.1

Subsystem: Beta-alanine metabolism